35517.0 (lanl/friendlyNets): Fatty Acid Degradation
Organism: [Eubacterium] brachy
6 reactions and 1 gene.
The model file names no subsystems; reactions are grouped by the subsystem or pathway that their identifiers have in BiGG, VMH, KEGG or MetaCyc, so a group may be only a fragment of its pathway.

reaction | equation | compartment | EC | gene rule | PMID
Octanoyl-CoA:oxygen 2-oxidoreductase | FAD + Octanoyl-CoA + H+ <=> FADH2 + (2E)-Octenoyl-CoA | cytosol | 1.3.3.6, 1.3.99.-, 1.3.99.13 | MBF1133656.1 | -
Lauroyl-CoA:(acceptor) 2,3-oxidoreductase | Lauroyl-CoA + FAD + H+ <=> (2E)-Dodecenoyl-CoA + FADH2 | cytosol | 1.3.3.6, 1.3.99.-, 1.3.99.13 | MBF1133656.1 | -
Decanoyl-CoA:(acceptor) 2,3-oxidoreductase | Decanoyl-CoA + FAD + H+ <=> (2E)-Decenoyl-CoA + FADH2 | cytosol | 1.3.3.6, 1.3.99.-, 1.3.99.13 | MBF1133656.1 | -
Butanoyl-CoA:oxygen 2-oxidoreductase | Crotonyl-CoA + FADH2 => Butyryl-CoA + FAD + H+ | cytosol | 1.3.3.6, 1.3.8.1, 1.3.99.- | MBF1133656.1 | -
Palmitoyl-CoA:oxygen 2-oxidoreductase | FAD + H+ + Palmitoyl-CoA <=> (2E)-Hexadecenoyl-CoA + FADH2 | cytosol | 1.3.3.6, 1.3.8.9, 1.3.99.- | MBF1133656.1 | -
Hexanoyl-CoA:(acceptor) 2,3-oxidoreductase | Hexanoyl-CoA + FAD + H+ <=> (2E)-Hexenoyl-CoA + FADH2 | cytosol | 1.3.3.6, 1.3.8.1, 1.3.99.- | MBF1133656.1 | -